Flavobacterium_johnsonia_johnsoniae_UW101_SEED_model (yw595/SEED), a genome-scale metabolic model of Flavobacterium johnsoniae UW101: subsystems with one or two reactions

1. ATP:D-xylulose 5-phosphotransferase, EC 2.7.1.17
   ATP + D-Lyxulose <=> ADP + D-Xylulose5-phosphate  (cytosol)
   Genes: peg.1994
2. D-Glucitol:NAD+ 2-oxidoreductase, EC 1.1.1.14
   NAD + Sorbitol <=> NADH + H+ + D-Fructose  (cytosol)
   Genes: peg.4089
Subsystem: Ribitol, Xylitol, Arabitol, Mannitol and Sorbitol utilization

1. (S)-3-Hydroxybutanoyl-CoA:NAD+ oxidoreductase, EC 1.1.1.35
   NAD + (S)-3-Hydroxybutyryl-CoA <=> NADH + H+ + Acetoacetyl-CoA  (cytosol)
   Genes: peg.4714
Subsystem: Acetyl-CoA fermentation to Butyrate

1. UDP-N-acetyl-D-glucosamine 2-epimerase, EC 5.1.3.14
   H2O + UDP-N-acetylglucosamine <=> UDP + N-Acetyl-D-mannosamine  (cytosol)
   Genes: (peg.1034) or (peg.302)
Subsystem: CMP-N-acetylneuraminate Biosynthesis

1. N6-(L-1,3-Dicarboxypropyl)-L-lysine:NAD+ oxidoreductase, EC 1.5.1.9
   H2O + NAD + Saccharopine <=> NADH + L-Glutamate + H+ + 2-Aminoadipate 6-semialdehyde  (cytosol)
   Genes: peg.4748
2. N6-(L-1,3-Dicarboxypropyl)-L-lysine:NADP+ oxidoreductase, EC 1.5.1.8
   H2O + NADP + Saccharopine <=> NADPH + 2-Oxoglutarate + L-Lysine + H+  (cytosol)
   Genes: peg.4748
Subsystem: Lysine degradation

1. Undecaprenyl-diphosphate phosphohydrolase, EC 3.6.1.27
   H2O + Bactoprenyl diphosphate => Phosphate + H+ + Undecaprenylphosphate  (cytosol)
   Genes: peg.566
Subsystem: Teichoic and lipoteichoic acids biosynthesis

1. Hexosaminidase, EC 3.2.1.52
   H2O + Chitobiose <=> 2 N-Acetyl-D-glucosamine  (cytosol)
   Genes: (peg.2032) or (peg.4517) or (peg.4769) or (peg.671)
2. N-Acetyl-D-glucosamine-6-phosphate amidohydrolase, EC 3.5.1.25
   H2O + N-Acetyl-D-glucosamine 6-phosphate <=> Acetate + D-Glucosamine phosphate  (cytosol)
   Genes: peg.3946
Subsystem: Chitin and N-acetylglucosamine utilization

1. L-serine ammonia-lyase, EC 4.3.1.15
   L-Serine => NH3 + Pyruvate  (cytosol)
   Genes: peg.4670
2. L-Alanine:NAD+ oxidoreductase (deaminating), EC 1.4.1.1
   H2O + NAD + L-Alanine <=> NADH + NH3 + Pyruvate + H+  (cytosol)
   Genes: (peg.22) or (peg.2892)
Subsystem: Pyruvate Alanine Serine Interconversions

1. L-Valine:2-oxoglutarate aminotransferase, EC 2.6.1.6
   2-Oxoglutarate + L-Valine <=> L-Glutamate + 3-Methyl-2-oxobutanoate  (cytosol)
   Genes: peg.4731
Subsystem: Alanine biosynthesis

1. Succinyl-CoA:glycine C-succinyl-transferase(decarboxylating), EC 2.3.1.37
   Acetyl-CoA + Glycine <=> CoA + L-2-Amino-acetoacetate  (cytosol)
   Genes: (peg.2157) or (peg.2408) or (peg.695)
Subsystem: Threonine degradation

1. GDPmannose 4,6-hydro-lyase, EC 4.2.1.47
   GDP-mannose => H2O + GDP-4-dehydro-D-rhamnose  (cytosol)
   Genes: peg.328
2. GDP-L-fucose:NADP+ 4-oxidoreductase (3,5-epimerizing), EC 1.1.1.271
   NADP + GDP-L-fucose <=> NADPH + H+ + GDP-4-dehydro-D-rhamnose  (cytosol)
   Genes: peg.327
Subsystem: Colanic acid biosynthesis

1. ATP:alpha-D-glucose-1-phosphate adenyltransferase, EC 2.7.7.27
   ATP + Glucose-1-phosphate <=> PPi + ADPglucose  (cytosol)
   Genes: peg.2727
Subsystem: Sucrose Metabolism

1. UDP-N-acetylmuramoyl-L-alanyl-D-glutamate:meso-2,6-, EC 6.3.2.13
   ATP + meso-2,6-Diaminopimelate + UDP-N-acetylmuramoyl-L-alanyl-D-glutamate => ADP + Phosphate + H+ + UDP-N-acetylmuramoyl-L-alanyl-D-gamma-glutamyl-meso-2-6-diaminopimelate  (cytosol)
   Genes: peg.1800
Subsystem: Methicillin resistance in Staphylococci

1. GDP-D-mannose:NAD+ 6-oxidoreductase, EC 1.1.1.132
   H2O + 2 NAD + GDP-mannose <=> 2 NADH + 3 H+ + GDP-D-mannuronate  (cytosol)
   Genes: peg.354
Subsystem: Alginate metabolism

1. ATP:D-ribose 5-phosphotransferase, EC 2.7.1.15
   ATP + D-Ribose <=> ADP + ribose-5-phosphate  (cytosol)
   Genes: peg.1126
2. D-Ribose-5-phosphate ketol-isomerase, EC 5.3.1.6
   ribose-5-phosphate <=> D-Ribulose5-phosphate  (cytosol)
   Genes: peg.1014
Subsystem: D-ribose utilization

1. D-Xylose ketol-isomerase, EC 5.3.1.5
   Xylose <=> D-Lyxulose  (cytosol)
   Genes: peg.1995
Subsystem: Xylose utilization

1. Dimethylallyl-diphosphate:isopentenyl-diphosphate, EC 2.5.1.10
   Isopentenyldiphosphate + DMAPP => PPi + Geranyldiphosphate  (cytosol)
   Genes: (peg.1257) or (peg.1778)
2. Geranyl-diphosphate:isopentenyl-diphosphate geranyltrans-transferase, EC 2.5.1.10
   Isopentenyldiphosphate + Geranyldiphosphate => PPi + Farnesyldiphosphate  (cytosol)
   Genes: (peg.1257) or (peg.1778)
Subsystem: Carotenoids

1. (R)-Lactate:NAD+ oxidoreductase, EC 1.1.1.28
   NAD + D-Lactate <=> NADH + Pyruvate + H+  (cytosol)
   Genes: peg.1911
Subsystem: Fermentations: Lactate

1. myo-Inositol:oxygen oxidoreductase, EC 1.13.99.1
   O2 + L-Inositol => H2O + H+ + Glucuronate  (cytosol)
   Genes: peg.3098
Subsystem: Inositol catabolism

1. Chorismate hydroxymutase, EC 5.4.4.2
   Chorismate <=> Isochorismate  (cytosol)
   Genes: peg.4679
Subsystem: Siderophore enterobactin biosynthesis and ferric enterbactin transport

1. alpha,alpha-Trehalose:orthophosphate beta-D-glucosyltransferase, EC 2.4.1.64
   Phosphate + H+ + TRHL <=> D-Glucose + beta-D-Glucose 1-phosphate  (cytosol)
   Genes: peg.1395
Subsystem: Trehalose Biosynthesis

1. beta-D-Glucoside glucohydrolase, EC 3.2.1.21
   H2O + CELB <=> 2 beta-D-Glucose  (cytosol)
   Genes: (peg.1561) or (peg.3365) or (peg.3368) or (peg.3497) or (peg.3834) or (peg.4924)
Subsystem: Beta-Glucoside Metabolism

1. ATP:D-tagatose-6-phosphate 1-phosphotransferase, EC 2.7.1.144
   ATP + D-Tagatose 6-phosphate <=> ADP + D-Tagatose 1,6-biphosphate  (cytosol)
   Genes: peg.4552
Subsystem: D-Tagatose and Galactitol Utilization

1. dUTP nucleotidohydrolase, EC 3.6.1.23
   H2O + dUTP => PPi + dUMP  (cytosol)
   Genes: (peg.1058) or (peg.2523)
Subsystem: Nudix proteins (nucleoside triphosphate hydrolases)

1. 10-Formyltetrahydrofolate amidohydrolase, EC 3.5.1.10
   H2O + 10-Formyltetrahydrofolate => Formate + H+ + Tetrahydrofolate  (cytosol)
   Genes: peg.2315
2. 5-Formyltetrahydrofolate cyclo-ligase (ADP-forming), EC 6.3.3.2
   ATP + 5-Formyltetrahydrofolate => ADP + Phosphate + 5-10-Methenyltetrahydrofolate  (cytosol)
   Genes: peg.721
Subsystem: One-carbon metabolism by tetrahydropterines

1. ATP:acetate phosphotransferase, EC 2.7.2.1
   ATP + H+ + Propionate <=> ADP + Propionyl phosphate  (cytosol)
   Genes: peg.3504
Subsystem: Threonine anaerobic catabolism gene cluster

1. UDPglucose 4-epimerase, EC 5.1.3.2
   UDP-glucose <=> UDP-galactose  (cytosol)
   Genes: (peg.1722) or (peg.335)
Subsystem: N-linked Glycosylation in Bacteria

1. L-Arabinose ketol-isomerase, EC 5.3.1.4
   L-Arabinose <=> L-Ribulose  (cytosol)
   Genes: peg.1116
2. ATP:L-ribulose 5-phosphotransferase, EC 2.7.1.16
   ATP + L-Ribulose <=> ADP + L-ribulose-5-phosphate  (cytosol)
   Genes: peg.1114
Subsystem: L-Arabinose utilization

1. Acetate:CoA ligase (AMP-forming), EC 6.2.1.1
   ATP + CoA + Acetate + H+ <=> PPi + AMP + Acetyl-CoA  (cytosol)
   Genes: peg.2842
Subsystem: Protein Acetylation and Deacetylation in Bacteria

1. Propanoate:CoA ligase (AMP-forming), EC 6.2.1.1
   PPi + Propionyladenylate => ATP + H+ + Propionate  (cytosol)
   Genes: peg.2842
2. Propinol adenylate:CoA ligase (AMP-forming), EC 6.2.1.1
   CoA + Propionyladenylate => AMP + Propionyl-CoA  (cytosol)
   Genes: peg.2842
Subsystem: Methylcitrate cycle

1. hydrogen-peroxide:hydrogen-peroxide oxidoreductase, EC 1.11.1.21, 1.11.1.6
   2 H2O2 => 2 H2O + O2  (cytosol)
   Genes: (peg.2648) or (peg.3119) or (peg.3870)
Subsystem: Protection from Reactive Oxygen Species

1. Prephenate hydro-lyase (decarboxylating), EC 4.2.1.91
   H+ + Prephenate => H2O + CO2 + Phenylpyruvate  (cytosol)
   Genes: peg.514
Subsystem: Phenylalanine synthesis

1. (S)-lactaldehyde:NAD+ oxidoreductase, EC 1.2.1.22
   H2O + NAD + L-Lactaldehyde <=> NADH + 2 H+ + L-Lactate  (cytosol)
   Genes: (peg.1219) or (peg.4185)
2. Glycerone-phosphate phospho-lyase, EC 4.2.3.3
   Glycerone-phosphate => Phosphate + H+ + 2-Oxopropanal  (cytosol)
   Genes: peg.4549
Subsystem: Methylglyoxal Metabolism

1. alpha,alpha-Trehalose glucohydrolase, EC 3.2.1.28
   H2O + TRHL <=> 2 D-Glucose  (cytosol)
   Genes: peg.1256
Subsystem: Trehalose Uptake and Utilization

1. Glycerol:NAD+ oxidoreductase, EC 1.1.1.2
   NAD + Glycerol <=> NADH + H+ + D-Glyceraldehyde  (cytosol)
   Genes: (peg.3271) or (peg.4137)
2. D-Glyceraldehyde:NAD+ oxidoreductase, EC 1.2.1.3
   H2O + NAD + D-Glyceraldehyde <=> NADH + 2 H+ + Glycerate  (cytosol)
   Genes: (peg.2950) or (peg.4674)
Subsystem: Glycerolipid and Glycerophospholipid Metabolism in Bacteria

1. L-Glutamate 5-semialdehyde:NAD+ oxidoreductase, EC 1.5.1.12
   H2O + NAD + L-Glutamate5-semialdehyde <=> NADH + L-Glutamate + 2 H+  (cytosol)
   Genes: peg.1747
Subsystem: Proline, 4-hydroxyproline uptake and utilization

1. N6-(L-1,3-Dicarboxypropyl)-L-lysine:NADP+ oxidoreductase, EC 1.5.1.10
   H2O + NADP + Saccharopine <=> NADPH + L-Glutamate + H+ + 2-Aminoadipate 6-semialdehyde  (cytosol)
   Genes: peg.1358
Subsystem: Lysine biosynthesis AAA pathway 2

1. L-ribulose-5-phosphate 4-epimerase, EC 5.1.3.4
   L-ribulose-5-phosphate <=> D-Xylulose5-phosphate  (cytosol)
   Genes: peg.1115
Subsystem: L-ascorbate utilization (and related gene clusters)

1. ATP:D-fructose-6-phosphate 1-phosphotransferase, EC 2.7.1.11
   ATP + D-fructose-6-phosphate <=> ADP + D-fructose-1,6-bisphosphate  (cytosol)
   Genes: peg.4552
Subsystem: Hexitol degradation

1. Sedoheptulose 1,7-bisphosphate D-glyceraldehyde-3-phosphate-lyase, EC 4.1.2.13
   Sedoheptulose 1,7-bisphosphate <=> Glycerone-phosphate + D-Erythrose4-phosphate  (cytosol)
   Genes: (peg.1457) or (peg.949)
Subsystem: Calvin-Benson cycle

1. 5,10-Methenyltetrahydrofolate 5-hydrolase(decyclizing), EC 6.3.4.3
   H2O + 5-10-Methenyltetrahydrofolate <=> H+ + 10-Formyltetrahydrofolate  (cytosol)
   Genes: peg.242
Subsystem: Serine-glyoxylate cycle

1. acetyl-CoA:phosphate acetyltransferase, EC 2.3.1.8
   Phosphate + H+ + Propionyl-CoA <=> CoA + Propionyl phosphate  (cytosol)
   Genes: peg.3505
Subsystem: Propanediol utilization

1. 2,5-Dihydro-5-oxofuran-2-acetate lyase (decyclizing), EC 5.5.1.1
   Muconolactone <=> H+ + cis,cis-Muconate  (cytosol)
   Genes: peg.2158
Subsystem: Catechol branch of beta-ketoadipate pathway

1. 4-Hydroxy-2-oxoglutarate glyoxylate-lyase, EC 4.1.3.16
   4-Hydroxy-2-oxoglutarate <=> Pyruvate + Glyoxalate  (cytosol)
   Genes: (peg.4230) or (peg.667)
2. L-Malate glyoxylate-lyase (CoA-acetylating), EC 4.1.3.2
   H2O + Acetyl-CoA + Glyoxalate => CoA + H+ + L-Malate  (cytosol)
   Genes: peg.1732
Subsystem: Glyoxylate bypass

1. UDPglucose:NAD+ oxidoreductase, EC 1.1.1.22
   H2O + 2 NAD + UDP-glucose <=> 2 NADH + 3 H+ + UDPglucuronate  (cytosol)
   Genes: peg.354
Subsystem: Lipid A-Ara4N pathway ( Polymyxin resistance )

1. Uracil hydro-lyase (adding D-ribose 5-phosphate), EC 4.2.1.70
   Uracil + ribose-5-phosphate <=> H2O + Pseudouridine 5'-phosphate  (cytosol)
   Genes: (peg.1378 and peg.2609) or (peg.235 and peg.567) or (peg.4628 and peg.567) or (peg.567 and peg.77)
Subsystem: tRNA processing

1. L-Glutamate:tRNA(Glu) ligase (AMP-forming), EC 6.1.1.24
   ATP + L-Glutamate + H+ + tRNA-Glu => PPi + AMP + L-Glutamyl-tRNA-Glu  (cytosol)
   Genes: peg.1001
Subsystem: Glu-tRNA(Gln) transamidation

1. Ferrocytochrome-c:oxygen oxidoreductase, EC 1.9.3.1
   O2 + 4 H+ + 4 Cytochrome c2+ <=> 2 H2O + 4 Cytochrome c3+  (cytosol)
   Genes: (peg.1634 and peg.1635) or (peg.1653 and peg.1654) or (peg.2526 and peg.2527)
Subsystem: Terminal cytochrome C oxidases

1. Chorismate pyruvatemutase, EC 5.4.99.5
   Chorismate => Prephenate  (cytosol)
   Genes: peg.511
Subsystem: Chorismate Synthesis

1. GTP 7,8-8,9-dihydrolase, EC 3.5.4.16
   H2O + GTP => Formate + H+ + 7,8-Dihydroneopterin 3'-triphosphate  (cytosol)
   Genes: peg.2259
Subsystem: tRNA modification Archaea Henri

1. (R)-2-Methyl-3-oxopropanoyl-CoA CoA-carbonylmutase, EC 5.4.99.2
   L-methylmalonyl-CoA <=> Succinyl-CoA  (cytosol)
   Genes: (peg.13 and peg.14) or (peg.2321)
Subsystem: Propionyl-CoA to Succinyl-CoA Module

1. Urea amidohydrolase, EC 3.5.1.5
   H2O + 2 H+ + Urea => CO2 + 2 NH3  (cytosol)
   Genes: peg.4796 and peg.4797 and peg.4798 and peg.4792 and peg.4795 and peg.4794 and peg.4793
Subsystem: Transport of Nickel and Cobalt

1. Isocitrate glyoxylate-lyase, EC 4.1.3.1
   Isocitrate <=> Succinate + Glyoxalate  (cytosol)
   Genes: peg.1733
Subsystem: Glyoxylate Synthesis